One subsystem of AGORA2 Lactobacillus plantarum JDM1, a genome-scale metabolic model of Lactobacillus plantarum JDM1, version 2.01: 22 reactions and 19 genes.
Reactions are grouped by the subsystem they have in other AGORA2 strains.

1. alkaline phosphatase (Dihydroneopterin), EC 3.1.3.1
   7,8-dihydroneopterin 3-triphosphate(4-) + 3 H2O -> Dihydroneopterin + 2 H+ + 3 phosphate  (cytoplasm)

2. dihydroneopterin aldolase, EC 4.1.2.25
   Dihydroneopterin -> 2-Amino-4-hydroxy-6-hydroxymethyl-7,8-dihydropteridine + glycolaldehyde  (cytoplasm)
   Genes: 644042.3.2678_7.peg

3. dihydropteroate synthase, EC 2.5.1.15
   2-Amino-4-hydroxy-6-hydroxymethyl-7,8-dihydropteridine + 4-Aminobenzoate -> Dihydropteroate + H2O  (cytoplasm)
   Genes: 644042.15.peg.2739

4. dihydrofolate synthase, EC 6.3.2.12
   ATP + Dihydropteroate + L-glutamate -> ADP + 7,8-Dihydrofolate + H+ + phosphate  (cytoplasm)
   Genes: 644042.3.1952_11_19.peg or 644042.3.2675_11_19.peg

5. dihydrofolate reductase, EC 1.5.1.3
   7,8-Dihydrofolate + NADP+ <-> Folate + NADPH  (cytoplasm)
   Genes: 644042.15.peg.1614 or 644042.15.peg.2343

6. Dihydrofolate Reductase, EC 1.5.1.3
   7,8-Dihydrofolate + H+ + NADPH <-> NADP+ + 5,6,7,8-Tetrahydrofolate  (cytoplasm)
   Genes: 644042.3.1577_12.peg or 644042.3.2289_12.peg

7. TetrahydrofolateL-glutamate gamma-ligase (ADP-forming), EC 6.3.2.17
   ATP + L-glutamate + 5,6,7,8-Tetrahydrofolate -> ADP + H+ + phosphate + Tetrahydrofolyl-[Glu](2)  (cytoplasm)
   Genes: 644042.3.1952_11_19.peg or 644042.3.2675_11_19.peg

8. Formate-Tetrahydrofolate Ligase, EC 6.3.2.17
   ATP + Formate + 5,6,7,8-Tetrahydrofolate -> 10-Formyltetrahydrofolate + ADP + phosphate  (cytoplasm)
   Genes: 644042.15.peg.1535

9. Folylpolyglutamate Synthetase (10Fthf), EC 6.3.2.17
   10-Formyltetrahydrofolate + ATP + 4 L-glutamate -> 10-formyltetrahydrofolate-[Glu](5) + ADP + 3 H2O + H+ + phosphate  (cytoplasm)
   Genes: (644042.15.peg.2741 or 644042.15.peg.1993) and (644042.15.peg.2741 or 644042.15.peg.1993)

10. Methenyltetrahydrofolate Cyclohydrolase, EC 3.5.4.9
   H2O + 5,10-Methenyltetrahydrofolate <-> 10-Formyltetrahydrofolate + H+  (cytoplasm)
   Genes: (644042.15.peg.1374 and 644042.15.peg.1374) or 644042.15.peg.1535

11. 2-amino-4-hydroxy-6-hydroxymethyldihydropteridine diphosphokinase, EC 2.7.6.3
   2-Amino-4-hydroxy-6-hydroxymethyl-7,8-dihydropteridine + ATP -> 2-Amino-4-hydroxy-6-hydroxymethyl-7,8-dihydropteridine diphosphate + AMP + H+  (cytoplasm)
   Genes: 644042.3.2676_1.peg or 644042.3.2677.peg

12. dihydropteroate synthase, EC 2.5.1.15
   2-Amino-4-hydroxy-6-hydroxymethyl-7,8-dihydropteridine diphosphate + 4-Aminobenzoate -> Dihydropteroate + Diphosphate  (cytoplasm)
   Genes: 644042.3.2673.peg

13. Meso-diaminopimelate D-dehydrogenase, EC 1.4.1.16
   meso-2,6-Diaminoheptanedioate + H2O + NADP+ <-> H+ + L-2-Amino-6-oxopimelate + NADPH + Ammonium  (cytoplasm)
   Genes: 644042.3.1444.peg

14. Dihydroneopterin triphosphate pyrophosphatase, EC 3.6.1.-
   7,8-dihydroneopterin 3-triphosphate(4-) + H2O -> Dihydroneopterin monophosphate + H+ + Diphosphate  (cytoplasm)

15. Dihydroneopterin monophosphate dephosphorylase, EC 3.6.1.-
   Dihydroneopterin monophosphate + H2O -> Dihydroneopterin + phosphate  (cytoplasm)

16. 5-Formethyltetrahydrofolate Cyclo-Ligase, EC 6.3.3.2
   5-formyltetrahydrofolate(2-) + ATP -> ADP + 5,10-Methenyltetrahydrofolate + phosphate  (cytoplasm)
   Genes: 644042.15.peg.1348

17. Methylenetetrahydrofolate Dehydrogenase (NADP), EC 1.5.1.5
   5,10-Methylenetetrahydrofolate + NADP+ <-> 5,10-Methenyltetrahydrofolate + NADPH  (cytoplasm)
   Genes: 644042.15.peg.1374 and 644042.15.peg.1374

18. methylenetetrahydrofolate reductase NADPH2, EC 1.5.1.20
   5-Methyltetrahydrofolate + NADP+ <-> 2 H+ + 5,10-Methylenetetrahydrofolate + NADPH  (cytoplasm)
   Genes: 644042.15.peg.1177

19. GTP 7, 8-8, 9-Dihydrolase, EC 3.5.4.16
   GTP + H2O -> Formamidopyrimidine nucleoside triphosphate  (cytoplasm)
   Genes: 644042.15.peg.2742

20. Formamidopyrimidine Nucleoside Triphosphate 7, 8-8, 9-Dihydrolase, EC 3.5.4.16
   Formamidopyrimidine nucleoside triphosphate + H2O -> 2,5-Diaminopyrimidine nucleoside triphosphate + Formate + H+  (cytoplasm)
   Genes: 644042.15.peg.2742

21. GTP 7, 8-8, 9-Dihydrolase, EC 3.5.4.16
   2,5-Diaminopyrimidine nucleoside triphosphate -> 2,5-Diamino-6-(5-triphosphoryl-3,4-trihydroxy-2-oxopentyl)- amino-4-oxopyrimidine  (cytoplasm)
   Genes: 644042.15.peg.2742

22. 2-Amino-4-Hydroxy-6- (Erythro-1, 2, 3-Trihydroxypropyl) Dihydropteridine Triphosphate 7, 8-8, 9-Dihydrolase, EC 3.5.4.16
   7,8-dihydroneopterin 3-triphosphate(4-) + H2O -> 2,5-Diamino-6-(5-triphosphoryl-3,4-trihydroxy-2-oxopentyl)- amino-4-oxopyrimidine  (cytoplasm)
   Genes: 644042.15.peg.2742

Genes: 644042.3.1444.peg, 644042.15.peg.1614, 644042.15.peg.2343, 644042.3.1577_12.peg, 644042.3.2289_12.peg, 644042.3.1952_11_19.peg, 644042.3.2675_11_19.peg, 644042.3.2678_7.peg, 644042.15.peg.2739, 644042.3.2673.peg, 644042.15.peg.2741, 644042.15.peg.1993, 644042.15.peg.1348, 644042.15.peg.1535, 644042.3.2676_1.peg, 644042.3.2677.peg, 644042.15.peg.1177, 644042.15.peg.1374, 644042.15.peg.2742

Subsystem: Folate metabolism